# Cardiolipin Biosynthesis CL(20:4(5Z,8Z,11Z,14Z)/20:2(11Z,14Z)/22:6(4Z,7Z,10Z,13Z,16Z,19Z)/18:2(9Z,12Z)) (SMP0247163)

Organism: Homo sapiens
Category: Metabolite Pathway / Metabolic

## Reactions among these elements
1. Dihydroxyacetone phosphate + NADH => Glycerol 3-phosphate + NAD; catalysed by Glycerol-3-phosphate dehydrogenase [NAD(+)], cytoplasmic (GPD1)
2. Arachidonyl-CoA + Glycerol 3-phosphate => Coenzyme A + LysoPA(20:4(5Z,8Z,11Z,14Z)/0:0); catalysed by Glycerol-3-phosphate acyltransferase (GPAM)
3. LysoPA(20:4(5Z,8Z,11Z,14Z)/0:0) + Eicosadienoyl-CoA => PA(20:4(5Z,8Z,11Z,14Z)/20:2(11Z,14Z)) + Coenzyme A; catalysed by 1-Acyl-sn-glycerol-3-phosphate acyltransferase epsilon (AGPAT5)
4. Cytidine triphosphate + PA(20:4(5Z,8Z,11Z,14Z)/20:2(11Z,14Z)) => Pyrophosphate + CDP-DG(20:4(5Z,8Z,11Z,14Z)/20:2(11Z,14Z)); catalysed by Phosphatidate cytidylyltransferase 2 (CDS2)
5. CDP-DG(20:4(5Z,8Z,11Z,14Z)/20:2(11Z,14Z)) + Glycerol 3-phosphate => PGP(20:4(5Z,8Z,11Z,14Z)/20:2(11Z,14Z)) + Cytidine monophosphate; catalysed by CDP-diacylglycerol--glycerol-3-phosphate 3-phosphatidyltransferase, mitochondrial (PGS1)

## Proteins
Glycerol-3-phosphate dehydrogenase [NAD(+)], cytoplasmic (GPD1, P21695); 1-Acyl-sn-glycerol-3-phosphate acyltransferase epsilon (AGPAT5, Q9NUQ2); Phosphatidate cytidylyltransferase 2 (CDS2, O95674); CDP-diacylglycerol--glycerol-3-phosphate 3-phosphatidyltransferase, mitochondrial (PGS1, Q32NB8); Phosphatidylglycerophosphatase and protein-tyrosine phosphatase 1 (PTPMT1, Q8WUK0); Cardiolipin synthase (CRLS1, Q9UJA2); Glycerol-3-phosphate acyltransferase

## Genes in the diagram
GPAM

## Metabolites
Arachidonyl-CoA; CDP-DG(20:4(5Z,8Z,11Z,14Z)/20:2(11Z,14Z)); CDP-DG(22:6(4Z,7Z,10Z,13Z,16Z,19Z)/18:2(9Z,12Z)); Coenzyme A; Cytidine monophosphate; Cytidine triphosphate; Dihydroxyacetone phosphate; Eicosadienoyl-CoA; Glycerol 3-phosphate; Hydrogen Ion; LysoPA(20:4(5Z,8Z,11Z,14Z)/0:0); NAD; NADH; PA(20:4(5Z,8Z,11Z,14Z)/20:2(11Z,14Z)); PG(16:0/16:0); PGP(20:4(5Z,8Z,11Z,14Z)/20:2(11Z,14Z)); Phosphate; Pyrophosphate; Water

## Summary
Cardiolipin (CL) is an important component of the inner mitochondrial membrane where it constitutes about 20% of the total lipid composition. It is essential for the optimal function of numerous enzymes that are involved in mitochondrial energy metabolism (Wikipedia). Cardiolipin biosynthesis occurs mainly in the mitochondria, but there also exists an alternative synthesis route for CDP-diacylglycerol that takes place in the endoplasmic reticulum. This second route may supplement this pathway. All membrane-localized enzymes are coloured dark green in the image. First, dihydroxyacetone phosphate (or glycerone phosphate) from glycolysis is used by the cytosolic enzyme glycerol-3-phosphate dehydrogenase [NAD(+)] to synthesize sn-glycerol 3-phosphate. Second, the mitochondrial outer membrane enzyme glycerol-3-phosphate acyltransferase esterifies an acyl-group to the sn-1 position of sn-glycerol 3-phosphate to form 1-acyl-sn-glycerol 3-phosphate (lysophosphatidic acid or LPA). Third, the enzyme 1-acyl-sn-glycerol-3-phosphate acyltransferase converts LPA into phosphatidic acid (PA or 1,2-diacyl-sn-glycerol 3-phosphate) by esterifying an acyl-group to the sn-2 position of the glycerol backbone. PA is then transferred to the inner mitochondrial membrane to continue cardiolipin synthesis. Fourth, magnesium-dependent phosphatidate cytidylyltransferase catalyzes the conversion of PA into CDP-diacylglycerol. Fifth, CDP-diacylglycerol--glycerol-3-phosphate 3-phosphatidyltransferase synthesizes phosphatidylglycerophosphate (PGP). Sixth, phosphatidylglycerophosphatase and protein-tyrosine phosphatase dephosphorylates PGP to form phosphatidylglycerol (PG). Last, cardiolipin synthase catalyzes the synthesis of cardiolipin by transferring a phosphatidyl group from a second CDP-diacylglycerol to PG. It requires a divalent metal cation cofactor.

## References
PMID 16678169, PMID 21173190, PMID 22409430, PMID 16460752, PMID 24549054, PMID 7772607, PMID 14702039, PMID 17974005